One subsystem of AGORA2 Escherichia coli BCE030 MS 09, a genome-scale metabolic model of Escherichia coli BCE030 MS 09, version 2.01: 1157 reactions (part 3 of 6).

454. Etravarine Dihydroxylated (M4, M5, M6) diffusion extracellular to periplasm
   Etravarine Dihydroxylated (M4, M5, M6) [extracellular space] ⇌ Etravarine Dihydroxylated (M4, M5, M6) [periplasm]

455. Dihydroxyvoriconazole Glucuronide diffusion extracellular to periplasm
   Dihydroxyvoriconazole Glucuronide [extracellular space] ⇌ Dihydroxyvoriconazole Glucuronide [periplasm]

456. Glucuronate transport in via proton symport Dihydroxyvoriconazole Glucuronide, periplasmatic
   Dihydroxyvoriconazole Glucuronide [periplasm] + proton [periplasm] → Dihydroxyvoriconazole Glucuronide [cytosol] + proton [cytosol]

457. beta-glucuronidase reaction product export Dihydroxyvoriconazole, periplasmatic
   Dihydroxyvoriconazole [cytosol] → Dihydroxyvoriconazole [periplasm]

458. Dihydroxyvoriconazole diffusion extracellular to periplasm
   Dihydroxyvoriconazole [extracellular space] ⇌ Dihydroxyvoriconazole [periplasm]

459. 2-deoxy-D-ribose diffusion extracellular to periplasm
   2-deoxy-D-ribose [extracellular space] ⇌ 2-deoxy-D-ribose [periplasm]

460. Deoxyribose transport via ABC system, periplasmatic
   ATP [cytosol] + 2-deoxy-D-ribose [periplasm] + Water [cytosol] → ADP [cytosol] + 2-deoxy-D-ribose [cytosol] + proton [cytosol] + hydrogenphosphate [cytosol]

461. Deoxyuridine diffusion extracellular to periplasm
   Deoxyuridine [extracellular space] ⇌ Deoxyuridine [periplasm]

462. deoxyuridine transport in via proton symport, periplasmatic
   Deoxyuridine [periplasm] + proton [periplasm] → Deoxyuridine [cytosol] + proton [cytosol]

463. Dextrorphan O-Glucuronide diffusion extracellular to periplasm
   Dextrorphan O-Glucuronide [extracellular space] ⇌ Dextrorphan O-Glucuronide [periplasm]

464. Glucuronate transport in via proton symport Dextrorphan O-Glucuronide, periplasmatic
   Dextrorphan O-Glucuronide [periplasm] + proton [periplasm] → Dextrorphan O-Glucuronide [cytosol] + proton [cytosol]

465. beta-glucuronidase reaction product export Dextrorphan, periplasmatic
   Dextrorphan [cytosol] → Dextrorphan [periplasm]

466. Dextrorphan diffusion extracellular to periplasm
   Dextrorphan [extracellular space] ⇌ Dextrorphan [periplasm]

467. Efavirenz Glucuronide diffusion extracellular to periplasm
   Efavirenz Glucuronide [extracellular space] ⇌ Efavirenz Glucuronide [periplasm]

468. Glucuronate transport in via proton symport Efavirenz Glucuronide, periplasmatic
   Efavirenz Glucuronide [periplasm] + proton [periplasm] → Efavirenz Glucuronide [cytosol] + proton [cytosol]

469. beta-glucuronidase reaction product export Efavirenz, periplasmatic
   Efavirenz [cytosol] → Efavirenz [periplasm]

470. Efavirenz diffusion extracellular to periplasm
   Efavirenz [extracellular space] ⇌ Efavirenz [periplasm]

471. Eltrombopag Glucuronide (M2) diffusion extracellular to periplasm
   Eltrombopag Glucuronide (M2) [extracellular space] ⇌ Eltrombopag Glucuronide (M2) [periplasm]

472. Glucuronate transport in via proton symport Eltrombopag Glucuronide (M2), periplasmatic
   Eltrombopag Glucuronide (M2) [periplasm] + proton [periplasm] → Eltrombopag Glucuronide (M2) [cytosol] + proton [cytosol]

473. Eltrombopag M3 (Glucuronide Conjugate) diffusion extracellular to periplasm
   Eltrombopag M3 (Glucuronide Conjugate) [extracellular space] ⇌ Eltrombopag M3 (Glucuronide Conjugate) [periplasm]

474. Glucuronate transport in via proton symport Eltrombopag M3 (Glucuronide Conjugate), periplasmatic
   Eltrombopag M3 (Glucuronide Conjugate) [periplasm] + proton [periplasm] → Eltrombopag M3 (Glucuronide Conjugate) [cytosol] + proton [cytosol]

475. Eltrombopag M4 (Glucuronide Conjugate) diffusion extracellular to periplasm
   Eltrombopag M4 (Glucuronide Conjugate) [extracellular space] ⇌ Eltrombopag M4 (Glucuronide Conjugate) [periplasm]

476. Glucuronate transport in via proton symport Eltrombopag M4 (Glucuronide Conjugate), periplasmatic
   Eltrombopag M4 (Glucuronide Conjugate) [periplasm] + proton [periplasm] → Eltrombopag M4 (Glucuronide Conjugate) [cytosol] + proton [cytosol]

477. beta-glucuronidase reaction product export Eltrombopag, periplasmatic
   Eltrombopag [cytosol] → Eltrombopag [periplasm]

478. Eltrombopag diffusion extracellular to periplasm
   Eltrombopag [extracellular space] ⇌ Eltrombopag [periplasm]

479. 17beta-estradiol 3-glucosiduronic acid diffusion extracellular to periplasm
   17beta-estradiol 3-glucosiduronic acid [extracellular space] ⇌ 17beta-estradiol 3-glucosiduronic acid [periplasm]

480. Glucuronate transport in via proton symport estradiol-17-glucuronide, periplasmatic
   17beta-estradiol 3-glucosiduronic acid [periplasm] + proton [periplasm] → 17beta-estradiol 3-glucosiduronic acid [cytosol] + proton [cytosol]

481. beta-glucuronidase reaction product export estradiol, periplasmatic
   Estradiol c [cytosol] → Estradiol c [periplasm]

482. estradiol diffusion extracellular to periplasm
   Estradiol c [extracellular space] ⇌ Estradiol c [periplasm]

483. 16-Glucuronide-estriol diffusion extracellular to periplasm
   16-Glucuronide-estriol [extracellular space] ⇌ 16-Glucuronide-estriol [periplasm]

484. Glucuronate transport in via proton symport estriol-16-glucuronide, periplasmatic
   16-Glucuronide-estriol [periplasm] + proton [periplasm] → 16-Glucuronide-estriol [cytosol] + proton [cytosol]

485. beta-glucuronidase reaction product export estriol, periplasmatic
   Estriol c [cytosol] → Estriol c [periplasm]

486. estriol diffusion extracellular to periplasm
   Estriol c [extracellular space] ⇌ Estriol c [periplasm]

487. estrone 3-glucosiduronic acid diffusion extracellular to periplasm
   estrone 3-glucosiduronic acid [extracellular space] ⇌ estrone 3-glucosiduronic acid [periplasm]

488. Glucuronate transport in via proton symport Estrone-3-glucuronide, periplasmatic
   estrone 3-glucosiduronic acid [periplasm] + proton [periplasm] → estrone 3-glucosiduronic acid [cytosol] + proton [cytosol]

489. estrone diffusion extracellular to periplasm
   Estrone cytosol [extracellular space] ⇌ Estrone cytosol [periplasm]

490. beta-glucuronidase reaction product export estrone, periplasmatic
   Estrone cytosol [cytosol] → Estrone cytosol [periplasm]

491. etha[c] diffusion extracellular to periplasm
   Ethanolamine [extracellular space] ⇌ Ethanolamine [periplasm]

492. Ethanolamine transport in via proton symport, periplasmatic
   Ethanolamine [periplasm] + proton [periplasm] → Ethanolamine [cytosol] + proton [cytosol]

493. ethanesulfonate diffusion extracellular to periplasm
   ethanesulfonate [extracellular space] ⇌ ethanesulfonate [periplasm]

494. ethanesulfonate transport via ABC system, periplasmatic
   ATP [cytosol] + ethanesulfonate [periplasm] + Water [cytosol] → ADP [cytosol] + ethanesulfonate [cytosol] + proton [cytosol] + hydrogenphosphate [cytosol]

495. ethanol diffusion extracellular to periplasm
   Ethanol [extracellular space] ⇌ Ethanol [periplasm]

496. ethanol reversible transport via proton symport, periplasmatic
   Ethanol [periplasm] + proton [periplasm] ⇌ Ethanol [cytosol] + proton [cytosol]

497. Ezetimibe Glucuronide diffusion extracellular to periplasm
   Ezetimibe Glucuronide [extracellular space] ⇌ Ezetimibe Glucuronide [periplasm]

498. Glucuronate transport in via proton symport Ezetimibe Glucuronide, periplasmatic
   Ezetimibe Glucuronide [periplasm] + proton [periplasm] → Ezetimibe Glucuronide [cytosol] + proton [cytosol]

499. beta-glucuronidase reaction product export Ezetimibe, periplasmatic
   Ezetimibe [cytosol] → Ezetimibe [periplasm]

500. Ezetimibe diffusion extracellular to periplasm
   Ezetimibe [extracellular space] ⇌ Ezetimibe [periplasm]

501. formaldehyde diffusion extracellular to periplasm
   formaldehyde [extracellular space] ⇌ formaldehyde [periplasm]

502. Free Diffusion, periplasmatic
   formaldehyde [periplasm] ⇌ formaldehyde [cytosol]

503. 5-Fluorocytosine diffusion extracellular to periplasm
   5-Fluorocytosine [extracellular space] ⇌ 5-Fluorocytosine [periplasm]

504. 5-fluorocytosine transport via Faciliated Diffusion, periplasmatic
   5-Fluorocytosine [periplasm] ⇌ 5-Fluorocytosine [cytosol]

505. Fe2+ diffusion extracellular to periplasm
   Fe2+ [extracellular space] ⇌ Fe2+ [periplasm]

506. iron (II) transport via ABC system, periplasmatic
   ATP [cytosol] + Fe2+ [periplasm] + Water [cytosol] → ADP [cytosol] + Fe2+ [cytosol] + proton [cytosol] + hydrogenphosphate [cytosol]

507. Fe3+ diffusion extracellular to periplasm
   Fe3+ [extracellular space] ⇌ Fe3+ [periplasm]

508. iron (III) transport via ABC system, periplasmatic, EC 3.6.3.30
   ATP [cytosol] + Fe3+ [periplasm] + Water [cytosol] → ADP [cytosol] + Fe3+ [cytosol] + proton [cytosol] + hydrogenphosphate [cytosol]

509. iron III transport, periplasmatic
   Fe3+ [periplasm] → Fe3+ [cytosol]

510. Ferrichrome diffusion extracellular to periplasm
   Ferrichrome [extracellular space] ⇌ Ferrichrome [periplasm]

511. Ferrichrome transport via ABC module, periplasmatic, EC 3.6.3.34
   ATP [cytosol] + Ferrichrome [periplasm] + Water [cytosol] → ADP [cytosol] + Ferrichrome [cytosol] + proton [cytosol] + hydrogenphosphate [cytosol]

512. Folate secretion, periplasmatic
   Folate [cytosol] → Folate [periplasm]

513. Folate diffusion extracellular to periplasm
   Folate [extracellular space] ⇌ Folate [periplasm]

514. Formate diffusion extracellular to periplasm
   Formate [extracellular space] ⇌ Formate [periplasm]

515. formate transport in via proton symport, periplasmatic
   Formate [periplasm] + proton [periplasm] ⇌ Formate [cytosol] + proton [cytosol]

516. D-Fructuronate diffusion extracellular to periplasm
   D-Fructuronate [extracellular space] ⇌ D-Fructuronate [periplasm]

517. D-fructuronate transport via proton symport, reversible, periplasmatic
   D-Fructuronate [periplasm] + proton [periplasm] ⇌ D-Fructuronate [cytosol] + proton [cytosol]

518. D-Fructose diffusion extracellular to periplasm
   D-Fructose [extracellular space] ⇌ D-Fructose [periplasm]

519. D-fructose transport via PEP:Pyr PTS, periplasmatic
   D-Fructose [periplasm] + Phosphoenolpyruvate [cytosol] → D-Fructose 1-phosphate [cytosol] + Pyruvate [cytosol]

520. L-Fucose 1-phosphate diffusion extracellular to periplasm
   L-Fucose 1-phosphate [extracellular space] ⇌ L-Fucose 1-phosphate [periplasm]

521. Fucose 1-phosphate transport via phosphate antiport, periplasmatic
   L-Fucose 1-phosphate [periplasm] + 2 hydrogenphosphate [cytosol] ⇌ L-Fucose 1-phosphate [cytosol] + 2 hydrogenphosphate [periplasm]

522. Fumarate diffusion extracellular to periplasm
   Fumarate [extracellular space] ⇌ Fumarate [periplasm]

523. Fumarate transport via proton symport (2 H), periplasmatic
   Fumarate [periplasm] + 2 proton [periplasm] → Fumarate [cytosol] + 2 proton [cytosol]

524. Fumarate transport via diffusion, periplasmatic
   Fumarate [cytosol] ⇌ Fumarate [periplasm]

525. fumarate irreversible transport via symport, periplasmatic
   Fumarate [periplasm] + proton [periplasm] → Fumarate [cytosol] + proton [cytosol]

526. fluvstatin-glucuronide diffusion extracellular to periplasm
   fluvstatin-glucuronide [extracellular space] ⇌ fluvstatin-glucuronide [periplasm]

527. Glucuronate transport in via proton symport fluvstatin-glucuronide, periplasmatic
   fluvstatin-glucuronide [periplasm] + proton [periplasm] → fluvstatin-glucuronide [cytosol] + proton [cytosol]

528. des-isopropyl-dihydro-fluvastatin-tetranor-glucuronide diffusion extracellular to periplasm
   des-isopropyl-dihydro-fluvastatin-tetranor-glucuronide [extracellular space] ⇌ des-isopropyl-dihydro-fluvastatin-tetranor-glucuronide [periplasm]

529. Glucuronate transport in via proton symport des-isopropyl-dihydro-fluvastatin-tetranor-glucuronide, periplasmatic
   des-isopropyl-dihydro-fluvastatin-tetranor-glucuronide [periplasm] + proton [periplasm] → des-isopropyl-dihydro-fluvastatin-tetranor-glucuronide [cytosol] + proton [cytosol]

530. beta-glucuronidase reaction product export des-isopropyl-dihydro-fluvastatin-tetranor, periplasmatic
   des-isopropyl-dihydro-fluvastatin-tetranor [cytosol] → des-isopropyl-dihydro-fluvastatin-tetranor [periplasm]

531. des-isopropyl-dihydro-fluvastatin-tetranor diffusion extracellular to periplasm
   des-isopropyl-dihydro-fluvastatin-tetranor [extracellular space] ⇌ des-isopropyl-dihydro-fluvastatin-tetranor [periplasm]

532. beta-glucuronidase reaction product export fluvastatin, periplasmatic
   fluvastatin [cytosol] → fluvastatin [periplasm]

533. fluvastatin diffusion extracellular to periplasm
   fluvastatin [extracellular space] ⇌ fluvastatin [periplasm]

534. D-Glucose 6-phosphate diffusion extracellular to periplasm
   D-Glucose 6-phosphate [extracellular space] ⇌ D-Glucose 6-phosphate [periplasm]

535. Glucose-6-phosphate transport via phosphate antiport, periplasmatic
   D-Glucose 6-phosphate [periplasm] + 2 hydrogenphosphate [cytosol] → D-Glucose 6-phosphate [cytosol] + 2 hydrogenphosphate [periplasm]

536. D-Galactonate diffusion extracellular to periplasm
   D-Galactonate [extracellular space] ⇌ D-Galactonate [periplasm]

537. D-galactonate transport via proton symport, reversible, periplasmatic
   D-Galactonate [periplasm] + proton [periplasm] ⇌ D-Galactonate [cytosol] + proton [cytosol]

538. D-Galactarate diffusion extracellular to periplasm
   D-Galactarate [extracellular space] ⇌ D-Galactarate [periplasm]

539. galactarate transport in via proton symport, periplasmatic
   D-Galactarate [periplasm] + proton [periplasm] ⇌ D-Galactarate [cytosol] + proton [cytosol]

540. galactitol diffusion extracellular to periplasm
   galactitol [extracellular space] ⇌ galactitol [periplasm]

541. Galactitol transport via PEP:Pyr PTS, periplasmatic
   galactitol [periplasm] + Phosphoenolpyruvate [cytosol] → Galactitol 1-phosphate [cytosol] + Pyruvate [cytosol]

542. galacturonate transport in via proton symport, periplasmatic
   D-Galacturonate [cytosol] + proton [cytosol] ⇌ D-Galacturonate [periplasm] + proton [periplasm]

543. D-Galacturonate diffusion extracellular to periplasm
   D-Galacturonate [extracellular space] ⇌ D-Galacturonate [periplasm]

544. D-Galactose diffusion extracellular to periplasm
   D-Galactose [extracellular space] ⇌ D-Galactose [periplasm]

545. D-galactose transport via ABC system, periplasmatic, EC 3.6.3.17
   ATP [cytosol] + D-Galactose [periplasm] + Water [cytosol] → ADP [cytosol] + D-Galactose [cytosol] + proton [cytosol] + hydrogenphosphate [cytosol]

546. Galactose Transport (Uniport), periplasmatic
   D-Galactose [periplasm] ⇌ D-Galactose [cytosol]

547. D-Galactose Transport via Proton Symport, periplasmatic
   D-Galactose [periplasm] + 2 proton [periplasm] → D-Galactose [cytosol] + 2 proton [cytosol]

548. D-Glucosamine diffusion extracellular to periplasm
   D-Glucosamine [extracellular space] ⇌ D-Glucosamine [periplasm]

549. D-glucosamine transport via PEP:Pyr PTS, periplasmatic
   D-Glucosamine [periplasm] + Phosphoenolpyruvate [cytosol] → D-Glucosamine 6-phosphate [cytosol] + Pyruvate [cytosol]

550. gamma-butyrobetaine transport, periplasmatic
   gamma-butyrobetaine [cytosol] → gamma-butyrobetaine [periplasm]

551. Glycocholate diffusion extracellular to periplasm
   glycocholate [extracellular space] ⇌ glycocholate [periplasm]

552. glucuronide-conjugate of 3-methoxy-acetaminophen diffusion extracellular to periplasm
   glucuronide-conjugate of 3-methoxy-acetaminophen [extracellular space] ⇌ glucuronide-conjugate of 3-methoxy-acetaminophen [periplasm]

553. Glucuronate transport in via proton symport glucuronide-conjugate of 3-methoxy-acetaminophen, periplasmatic
   glucuronide-conjugate of 3-methoxy-acetaminophen [periplasm] + proton [periplasm] → glucuronide-conjugate of 3-methoxy-acetaminophen [cytosol] + proton [cytosol]

554. D-gluconate diffusion extracellular to periplasm
   D-gluconate [extracellular space] ⇌ D-gluconate [periplasm]

555. D-gluconate transport via proton symport, reversible, periplasmatic
   D-gluconate [periplasm] + proton [periplasm] ⇌ D-gluconate [cytosol] + proton [cytosol]

556. D-glucarate(2-) diffusion extracellular to periplasm
   D-glucarate(2-) [extracellular space] ⇌ D-glucarate(2-) [periplasm]

557. glucarate transport in via proton symport, periplasmatic
   D-glucarate(2-) [periplasm] + proton [periplasm] ⇌ D-glucarate(2-) [cytosol] + proton [cytosol]

558. D-glucuronate diffusion extracellular to periplasm
   D-glucuronate [extracellular space] ⇌ D-glucuronate [periplasm]

559. glucuronate transport in via proton symport, periplasmatic
   D-glucuronate [periplasm] + proton [periplasm] ⇌ D-glucuronate [cytosol] + proton [cytosol]

560. D-glucose diffusion extracellular to periplasm
   D-glucose [extracellular space] ⇌ D-glucose [periplasm]

561. D-glucose transport via ABC system, periplasmatic, EC 3.6.3.17
   ATP [cytosol] + D-glucose [periplasm] + Water [cytosol] → ADP [cytosol] + D-glucose [cytosol] + proton [cytosol] + hydrogenphosphate [cytosol]

562. D-glucose transport via PEP:Pyr PTS, periplasmatic
   D-glucose [periplasm] + Phosphoenolpyruvate [cytosol] → D-Glucose 6-phosphate [cytosol] + Pyruvate [cytosol]

563. L-glutamine diffusion extracellular to periplasm
   L-glutamine [extracellular space] ⇌ L-glutamine [periplasm]

564. L-glutamine transport via ABC system, periplasmatic, EC 3.6.3.21
   ATP [cytosol] + L-glutamine [periplasm] + Water [cytosol] → ADP [cytosol] + L-glutamine [cytosol] + proton [cytosol] + hydrogenphosphate [cytosol]

565. L-glutamine reversible transport via proton symport, periplasmatic
   L-glutamine [periplasm] + proton [periplasm] ⇌ L-glutamine [cytosol] + proton [cytosol]

566. Galantamine Glucuronide diffusion extracellular to periplasm
   Galantamine Glucuronide [extracellular space] ⇌ Galantamine Glucuronide [periplasm]

567. Glucuronate transport in via proton symport Galantamine Glucuronide, periplasmatic
   Galantamine Glucuronide [periplasm] + proton [periplasm] → Galantamine Glucuronide [cytosol] + proton [cytosol]

568. beta-glucuronidase reaction product export Galantamine, periplasmatic
   Galantamine [cytosol] → Galantamine [periplasm]

569. Galantamine diffusion extracellular to periplasm
   Galantamine [extracellular space] ⇌ Galantamine [periplasm]

570. L-glutamate diffusion extracellular to periplasm
   L-glutamate [extracellular space] ⇌ L-glutamate [periplasm]

571. L-glutamate transport via ABC system, periplasmatic, EC 3.6.3.21
   ATP [cytosol] + L-glutamate [periplasm] + Water [cytosol] → ADP [cytosol] + L-glutamate [cytosol] + proton [cytosol] + hydrogenphosphate [cytosol]

572. L-glutamate transport in via proton symport, periplasmatic
   L-glutamate [periplasm] + proton [periplasm] → L-glutamate [cytosol] + proton [cytosol]

573. Major Facilitator (Mfs) Tcdb:2.A.18.6.3, periplasmatic
   L-glutamate [periplasm] + Sodium [periplasm] → L-glutamate [cytosol] + Sodium [cytosol]

574. Glycyl-L-asparagine diffusion extracellular to periplasm
   Glycyl-L-asparagine [extracellular space] ⇌ Glycyl-L-asparagine [periplasm]

575. Glycyl-L-asparagine transport via ABC system, periplasmatic
   ATP [cytosol] + Glycyl-L-asparagine [periplasm] + Water [cytosol] → ADP [cytosol] + Glycyl-L-asparagine [cytosol] + proton [cytosol] + hydrogenphosphate [cytosol]

576. Glycyl-L-aspartate diffusion extracellular to periplasm
   Glycyl-L-aspartate [extracellular space] ⇌ Glycyl-L-aspartate [periplasm]

577. Glycyl-L-aspartate transport via ABC system, periplasmatic
   ATP [cytosol] + Glycyl-L-aspartate [periplasm] + Water [cytosol] → ADP [cytosol] + Glycyl-L-aspartate [cytosol] + proton [cytosol] + hydrogenphosphate [cytosol]

578. glycine betaine diffusion extracellular to periplasm
   glycine betaine [extracellular space] ⇌ glycine betaine [periplasm]

579. Glycine betaine transport via ABC system, periplasmatic
   ATP [cytosol] + glycine betaine [periplasm] + Water [cytosol] → ADP [cytosol] + glycine betaine [cytosol] + proton [cytosol] + hydrogenphosphate [cytosol]

580. Glycine betaine transport via proton symport, reversible, periplasmatic
   glycine betaine [periplasm] + proton [periplasm] ⇌ glycine betaine [cytosol] + proton [cytosol]

581. Glycerol 3-phosphate diffusion extracellular to periplasm
   Glycerol 3-phosphate [extracellular space] ⇌ Glycerol 3-phosphate [periplasm]

582. sn-Glycerol 3-phosphate transport via ABC system, periplasmatic, EC 3.6.3.20
   ATP [cytosol] + Glycerol 3-phosphate [periplasm] + Water [cytosol] → ADP [cytosol] + Glycerol 3-phosphate [cytosol] + proton [cytosol] + hydrogenphosphate [cytosol]

583. glycerol-3-phosphate transport in via proton symport irreversible, periplasmatic
   Glycerol 3-phosphate [periplasm] + proton [periplasm] → Glycerol 3-phosphate [cytosol] + proton [cytosol]

584. glycolate diffusion extracellular to periplasm
   glycolate [extracellular space] ⇌ glycolate [periplasm]

585. glycolate transport via proton symport, reversible, periplasmatic
   glycolate [periplasm] + proton [periplasm] ⇌ glycolate [cytosol] + proton [cytosol]

586. Gly-Cys diffusion extracellular to periplasm
   Gly-Cys [extracellular space] ⇌ Gly-Cys [periplasm]

587. Gly-Cys ABC transporter, periplasmatic
   ATP [cytosol] + Gly-Cys [periplasm] + Water [cytosol] → ADP [cytosol] + Gly-Cys [cytosol] + proton [cytosol] + hydrogenphosphate [cytosol]

588. Glycerol diffusion extracellular to periplasm
   Glycerol [extracellular space] ⇌ Glycerol [periplasm]

589. Glycerol Transport via Channel, periplasmatic
   Glycerol [cytosol] ⇌ Glycerol [periplasm]

590. Glycyl-L-glutamine diffusion extracellular to periplasm
   Glycyl-L-glutamine [extracellular space] ⇌ Glycyl-L-glutamine [periplasm]

591. Glycyl-L-glutamine transport via ABC system, periplasmatic
   ATP [cytosol] + Glycyl-L-glutamine [periplasm] + Water [cytosol] → ADP [cytosol] + Glycyl-L-glutamine [cytosol] + proton [cytosol] + hydrogenphosphate [cytosol]

592. Glycyl-L-glutamate diffusion extracellular to periplasm
   Glycyl-L-glutamate [extracellular space] ⇌ Glycyl-L-glutamate [periplasm]

593. Glycyl-L-glutamate transport via ABC system, periplasmatic
   ATP [cytosol] + Glycyl-L-glutamate [periplasm] + Water [cytosol] → ADP [cytosol] + Glycyl-L-glutamate [cytosol] + proton [cytosol] + hydrogenphosphate [cytosol]

594. Glycylleucine diffusion extracellular to periplasm
   Glycylleucine [extracellular space] ⇌ Glycylleucine [periplasm]

595. Transport of Glycylleucine by the Apical Pept1 Amino Acid Transporters, periplasmatic
   Glycylleucine [periplasm] + proton [periplasm] → Glycylleucine [cytosol] + proton [cytosol]

596. Glycyl-L-methionine diffusion extracellular to periplasm
   Glycyl-L-methionine [extracellular space] ⇌ Glycyl-L-methionine [periplasm]

597. Glycyl-L-methionine transport via ABC system, periplasmatic
   ATP [cytosol] + Glycyl-L-methionine [periplasm] + Water [cytosol] → ADP [cytosol] + Glycyl-L-methionine [cytosol] + proton [cytosol] + hydrogenphosphate [cytosol]

598. Glycylphenylalanine diffusion extracellular to periplasm
   Glycylphenylalanine [extracellular space] ⇌ Glycylphenylalanine [periplasm]

599. Glycyl-L-phenylalanine transport via ABC system, periplasmatic
   ATP [cytosol] + Glycylphenylalanine [periplasm] + Water [cytosol] → ADP [cytosol] + Glycylphenylalanine [cytosol] + proton [cytosol] + hydrogenphosphate [cytosol]

600. Glycylproline diffusion extracellular to periplasm
   Glycylproline [extracellular space] ⇌ Glycylproline [periplasm]

601. Glycyl-L-proline transport via ABC system, periplasmatic
   ATP [cytosol] + Glycylproline [periplasm] + Water [cytosol] → ADP [cytosol] + Glycylproline [cytosol] + proton [cytosol] + hydrogenphosphate [cytosol]

602. Glycyl-L-tyrosine diffusion extracellular to periplasm
   Glycyl-L-tyrosine [extracellular space] ⇌ Glycyl-L-tyrosine [periplasm]

603. Glycyl-L-tyrosine transport via ABC system, periplasmatic
   ATP [cytosol] + Glycyl-L-tyrosine [periplasm] + Water [cytosol] → ADP [cytosol] + Glycyl-L-tyrosine [cytosol] + proton [cytosol] + hydrogenphosphate [cytosol]

604. Glycine diffusion extracellular to periplasm
   Glycine [extracellular space] ⇌ Glycine [periplasm]

605. Glycine Reversible Transport via Proton Symport, periplasmatic
   Glycine [periplasm] + proton [periplasm] ⇌ Glycine [cytosol] + proton [cytosol]

606. Gemfibrozil 1-O-Beta-Glucuronide diffusion extracellular to periplasm
   Gemfibrozil 1-O-Beta-Glucuronide [extracellular space] ⇌ Gemfibrozil 1-O-Beta-Glucuronide [periplasm]

607. Glucuronate transport in via proton symport Gemfibrozil 1-O-Beta-Glucuronide, periplasmatic
   Gemfibrozil 1-O-Beta-Glucuronide [periplasm] + proton [periplasm] → Gemfibrozil 1-O-Beta-Glucuronide [cytosol] + proton [cytosol]

608. M3 Glucuronide diffusion extracellular to periplasm
   M3 Glucuronide [extracellular space] ⇌ M3 Glucuronide [periplasm]

609. Glucuronate transport in via proton symport M3 Glucuronide, periplasmatic
   M3 Glucuronide [periplasm] + proton [periplasm] → M3 Glucuronide [cytosol] + proton [cytosol]

610. beta-glucuronidase reaction product export Gemfibrozil M3 (Benzoic Acid Metabolite), periplasmatic
   Gemfibrozil M3 (Benzoic Acid Metabolite) [cytosol] → Gemfibrozil M3 (Benzoic Acid Metabolite) [periplasm]

611. Gemfibrozil M3 (Benzoic Acid Metabolite) diffusion extracellular to periplasm
   Gemfibrozil M3 (Benzoic Acid Metabolite) [extracellular space] ⇌ Gemfibrozil M3 (Benzoic Acid Metabolite) [periplasm]

612. M2 Glucuronide diffusion extracellular to periplasm
   M2 Glucuronide [extracellular space] ⇌ M2 Glucuronide [periplasm]

613. Glucuronate transport in via proton symport M2 Glucuronide, periplasmatic
   M2 Glucuronide [periplasm] + proton [periplasm] → M2 Glucuronide [cytosol] + proton [cytosol]

614. beta-glucuronidase reaction product export Gemfibrozil M2 (Benzyl Alcohol Metabolite), periplasmatic
   Gemfibrozil M2 (Benzyl Alcohol Metabolite) [cytosol] → Gemfibrozil M2 (Benzyl Alcohol Metabolite) [periplasm]

615. Gemfibrozil M2 (Benzyl Alcohol Metabolite) diffusion extracellular to periplasm
   Gemfibrozil M2 (Benzyl Alcohol Metabolite) [extracellular space] ⇌ Gemfibrozil M2 (Benzyl Alcohol Metabolite) [periplasm]

616. M1 Glucuronide diffusion extracellular to periplasm
   M1 Glucuronide [extracellular space] ⇌ M1 Glucuronide [periplasm]

617. Glucuronate transport in via proton symport M1 Glucuronide, periplasmatic
   M1 Glucuronide [periplasm] + proton [periplasm] → M1 Glucuronide [cytosol] + proton [cytosol]

618. beta-glucuronidase reaction product export Gemfibrozil M1 (4-Ring Hydroxylated Metabolite), periplasmatic
   Gemfibrozil M1 (4-Ring Hydroxylated Metabolite) [cytosol] → Gemfibrozil M1 (4-Ring Hydroxylated Metabolite) [periplasm]

619. Gemfibrozil M1 (4-Ring Hydroxylated Metabolite) diffusion extracellular to periplasm
   Gemfibrozil M1 (4-Ring Hydroxylated Metabolite) [extracellular space] ⇌ Gemfibrozil M1 (4-Ring Hydroxylated Metabolite) [periplasm]

620. beta-glucuronidase reaction product export Gemfibrozil, periplasmatic
   Gemfibrozil [cytosol] → Gemfibrozil [periplasm]

621. Gemfibrozil diffusion extracellular to periplasm
   Gemfibrozil [extracellular space] ⇌ Gemfibrozil [periplasm]

622. Guanosine diffusion extracellular to periplasm
   Guanosine [extracellular space] ⇌ Guanosine [periplasm]

623. Guanosine Transport in via Proton Symport Reversible, periplasmatic
   Guanosine [periplasm] + proton [periplasm] ⇌ Guanosine [cytosol] + proton [cytosol]

624. glucuronide-thiomethyl-acetaminophen conjugate diffusion extracellular to periplasm
   glucuronide-thiomethyl-acetaminophen conjugate [extracellular space] ⇌ glucuronide-thiomethyl-acetaminophen conjugate [periplasm]

625. Glucuronate transport in via proton symport glucuronide-thiomethyl-acetaminophen conjugate, periplasmatic
   glucuronide-thiomethyl-acetaminophen conjugate [periplasm] + proton [periplasm] → glucuronide-thiomethyl-acetaminophen conjugate [cytosol] + proton [cytosol]

626. Water diffusion extracellular to periplasm
   Water [extracellular space] ⇌ Water [periplasm]

627. H2O Transport via Diffusion, periplasmatic
   Water [periplasm] ⇌ Water [cytosol]

628. hydrogen transport, periplasmatic
   Hydrogen [cytosol] ⇌ Hydrogen [periplasm]

629. Hydrogen diffusion extracellular to periplasm
   Hydrogen [extracellular space] ⇌ Hydrogen [periplasm]

630. Hexadecanoate (n-C16:0) diffusion extracellular to periplasm
   Hexadecanoate (n-C16:0) [extracellular space] ⇌ Hexadecanoate (n-C16:0) [periplasm]

631. Hexadecanoate transport via proton symport, periplasmatic
   proton [periplasm] + Hexadecanoate (n-C16:0) [periplasm] → proton [cytosol] + Hexadecanoate (n-C16:0) [cytosol]

632. hexanesulfonate diffusion extracellular to periplasm
   hexanesulfonate [extracellular space] ⇌ hexanesulfonate [periplasm]

633. hexanesulfonate transport via ABC system, periplasmatic
   ATP [cytosol] + Water [cytosol] + hexanesulfonate [periplasm] → ADP [cytosol] + proton [cytosol] + hexanesulfonate [cytosol] + hydrogenphosphate [cytosol]

634. Mercury (Hg+2) ABC transporter, periplasmatic
   ATP [cytosol] + Water [cytosol] + Hg2+ [cytosol] → ADP [cytosol] + proton [cytosol] + Hg2+ [periplasm] + hydrogenphosphate [cytosol]

635. Hg2+ diffusion extracellular to periplasm
   Hg2+ [extracellular space] ⇌ Hg2+ [periplasm]

636. L-histidine diffusion extracellular to periplasm
   L-histidine [extracellular space] ⇌ L-histidine [periplasm]

637. Transport of L-Histidine by Y+ Transporter, periplasmatic
   L-histidine [cytosol] ⇌ L-histidine [periplasm]

638. L-histidine transport via ABC system, periplasmatic, EC 3.6.3.21
   ATP [cytosol] + Water [cytosol] + L-histidine [periplasm] → ADP [cytosol] + proton [cytosol] + L-histidine [cytosol] + hydrogenphosphate [cytosol]

639. L histidine transport in via proton symport, periplasmatic
   proton [periplasm] + L-histidine [periplasm] → proton [cytosol] + L-histidine [cytosol]

640. Hesperetin 3,7-Diglucuronide diffusion extracellular to periplasm
   Hesperetin 3,7-Diglucuronide [extracellular space] ⇌ Hesperetin 3,7-Diglucuronide [periplasm]

641. Glucuronate transport in via proton symport Hesperetin 3 7-Diglucuronide, periplasmatic
   proton [periplasm] + Hesperetin 3,7-Diglucuronide [periplasm] → proton [cytosol] + Hesperetin 3,7-Diglucuronide [cytosol]

642. Hesperetin 3-O-Glucuronide 7-Sulfate diffusion extracellular to periplasm
   Hesperetin 3-O-Glucuronide 7-Sulfate [extracellular space] ⇌ Hesperetin 3-O-Glucuronide 7-Sulfate [periplasm]

643. Glucuronate transport in via proton symport Hesperetin 3-O-Glucuronide 7-Sulfate, periplasmatic
   proton [periplasm] + Hesperetin 3-O-Glucuronide 7-Sulfate [periplasm] → proton [cytosol] + Hesperetin 3-O-Glucuronide 7-Sulfate [cytosol]

644. Hesperetin 3-O-Glucuronide (Aglycone Of Hesperidin) diffusion extracellular to periplasm
   Hesperetin 3-O-Glucuronide (Aglycone Of Hesperidin) [extracellular space] ⇌ Hesperetin 3-O-Glucuronide (Aglycone Of Hesperidin) [periplasm]

645. Glucuronate transport in via proton symport Hesperetin 3-O-Glucuronide (Aglycone Of Hesperidin), periplasmatic
   proton [periplasm] + Hesperetin 3-O-Glucuronide (Aglycone Of Hesperidin) [periplasm] → proton [cytosol] + Hesperetin 3-O-Glucuronide (Aglycone Of Hesperidin) [cytosol]

646. beta-glucuronidase reaction product export Hesperetin 3-O-Glucuronide (Aglycone Of Hesperidin), periplasmatic
   Hesperetin 3-O-Glucuronide (Aglycone Of Hesperidin) [cytosol] → Hesperetin 3-O-Glucuronide (Aglycone Of Hesperidin) [periplasm]

647. beta-glucuronidase reaction product export Hesperetin 3-O-Sulfate, periplasmatic
   Hesperetin 3-O-Sulfate [cytosol] → Hesperetin 3-O-Sulfate [periplasm]

648. Hesperetin 3-O-Sulfate diffusion extracellular to periplasm
   Hesperetin 3-O-Sulfate [extracellular space] ⇌ Hesperetin 3-O-Sulfate [periplasm]

649. Hesperetin 7-O-Glucuronide 3-Sulfate diffusion extracellular to periplasm
   Hesperetin 7-O-Glucuronide 3-Sulfate [extracellular space] ⇌ Hesperetin 7-O-Glucuronide 3-Sulfate [periplasm]

650. Glucuronate transport in via proton symport Hesperetin 7-O-Glucuronide 3-Sulfate, periplasmatic
   proton [periplasm] + Hesperetin 7-O-Glucuronide 3-Sulfate [periplasm] → proton [cytosol] + Hesperetin 7-O-Glucuronide 3-Sulfate [cytosol]

651. Hesperetin 7-O-Glucuronide (Aglycone Of Hesperidin) diffusion extracellular to periplasm
   Hesperetin 7-O-Glucuronide (Aglycone Of Hesperidin) [extracellular space] ⇌ Hesperetin 7-O-Glucuronide (Aglycone Of Hesperidin) [periplasm]

652. Glucuronate transport in via proton symport Hesperetin 7-O-Glucuronide (Aglycone Of Hesperidin), periplasmatic
   proton [periplasm] + Hesperetin 7-O-Glucuronide (Aglycone Of Hesperidin) [periplasm] → proton [cytosol] + Hesperetin 7-O-Glucuronide (Aglycone Of Hesperidin) [cytosol]

653. beta-glucuronidase reaction product export Hesperetin 7-O-Glucuronide (Aglycone Of Hesperidin), periplasmatic
   Hesperetin 7-O-Glucuronide (Aglycone Of Hesperidin) [cytosol] → Hesperetin 7-O-Glucuronide (Aglycone Of Hesperidin) [periplasm]

654. beta-glucuronidase reaction product export Hesperetin 7-O-Sulfate, periplasmatic
   Hesperetin 7-O-Sulfate [cytosol] → Hesperetin 7-O-Sulfate [periplasm]

655. Hesperetin 7-O-Sulfate diffusion extracellular to periplasm
   Hesperetin 7-O-Sulfate [extracellular space] ⇌ Hesperetin 7-O-Sulfate [periplasm]

656. beta-glucuronidase reaction product export Hesperetin, periplasmatic
   Hesperetin [cytosol] → Hesperetin [periplasm]

657. Hesperetin diffusion extracellular to periplasm
   Hesperetin [extracellular space] ⇌ Hesperetin [periplasm]

658. Hypoxanthine diffusion extracellular to periplasm
   Hypoxanthine [extracellular space] ⇌ Hypoxanthine [periplasm]

659. Hypoxanthine transport irreversible, periplasmatic
   Hypoxanthine [periplasm] → Hypoxanthine [cytosol]

660. proton diffusion extracellular to periplasm
   proton [extracellular space] ⇌ proton [periplasm]

661. ibuprofen acyl glucuronide diffusion extracellular to periplasm
   ibuprofen acyl glucuronide [extracellular space] ⇌ ibuprofen acyl glucuronide [periplasm]

662. Glucuronate transport in via proton symport ibuprofen acyl glucuronide, periplasmatic
   proton [periplasm] + ibuprofen acyl glucuronide [periplasm] → proton [cytosol] + ibuprofen acyl glucuronide [cytosol]

663. beta-glucuronidase reaction product export ibuprofen-S, periplasmatic
   ibuprofen-S [cytosol] → ibuprofen-S [periplasm]

664. ibuprofen-S diffusion extracellular to periplasm
   ibuprofen-S [extracellular space] ⇌ ibuprofen-S [periplasm]

665. L-Idonate diffusion extracellular to periplasm
   L-Idonate [extracellular space] ⇌ L-Idonate [periplasm]

666. L-idonate transport via proton symport, reversible, periplasmatic, EC 3.6.3
   proton [periplasm] + L-Idonate [periplasm] ⇌ proton [cytosol] + L-Idonate [cytosol]

667. L-isoleucine diffusion extracellular to periplasm
   L-isoleucine [extracellular space] ⇌ L-isoleucine [periplasm]

668. L-isoleucine transport via ABC system, periplasmatic
   ATP [cytosol] + Water [cytosol] + L-isoleucine [periplasm] → ADP [cytosol] + proton [cytosol] + L-isoleucine [cytosol] + hydrogenphosphate [cytosol]

669. L-isoleucine reversible transport via proton symport, periplasmatic
   proton [periplasm] + L-isoleucine [periplasm] ⇌ proton [cytosol] + L-isoleucine [cytosol]

670. Indomethacin Glucuronide diffusion extracellular to periplasm
   Indomethacin Glucuronide [extracellular space] ⇌ Indomethacin Glucuronide [periplasm]

671. Glucuronate transport in via proton symport Indomethacin Glucuronide, periplasmatic
   proton [periplasm] + Indomethacin Glucuronide [periplasm] → proton [cytosol] + Indomethacin Glucuronide [cytosol]

672. beta-glucuronidase reaction product export Indomethacin, periplasmatic
   Indomethacin [cytosol] → Indomethacin [periplasm]

673. Indomethacin diffusion extracellular to periplasm
   Indomethacin [extracellular space] ⇌ Indomethacin [periplasm]

674. indole-3-acetate diffusion extracellular to periplasm
   indole-3-acetate [extracellular space] ⇌ indole-3-acetate [periplasm]

675. Indole-3-acetate transport in via proton symport reversible, periplasmatic
   proton [periplasm] + indole-3-acetate [periplasm] ⇌ proton [cytosol] + indole-3-acetate [cytosol]

676. Indole diffusion extracellular to periplasm
   Indole [extracellular space] ⇌ Indole [periplasm]

677. Indole transport via proton symport, reversible, periplasmatic
   proton [periplasm] + Indole [periplasm] ⇌ proton [cytosol] + Indole [cytosol]

678. Inosine diffusion extracellular to periplasm
   Inosine [extracellular space] ⇌ Inosine [periplasm]

679. Inosine Transport in via Proton Symport, Reversible, periplasmatic
   proton [periplasm] + Inosine [periplasm] ⇌ proton [cytosol] + Inosine [cytosol]

680. Indanyl Glucuronide M1 diffusion extracellular to periplasm
   Indanyl Glucuronide M1 [extracellular space] ⇌ Indanyl Glucuronide M1 [periplasm]

681. Glucuronate transport in via proton symport Indanyl Glucuronide M1, periplasmatic
   proton [periplasm] + Indanyl Glucuronide M1 [periplasm] → proton [cytosol] + Indanyl Glucuronide M1 [cytosol]

682. beta-glucuronidase reaction product export Indinavir, periplasmatic
   Indinavir [cytosol] → Indinavir [periplasm]

683. Indinavir diffusion extracellular to periplasm
   Indinavir [extracellular space] ⇌ Indinavir [periplasm]

684. Isethionic acid diffusion extracellular to periplasm
   Isethionic acid [extracellular space] ⇌ Isethionic acid [periplasm]

685. isethionate transport via ABC system, periplasmatic
   ATP [cytosol] + Water [cytosol] + Isethionic acid [periplasm] → ADP [cytosol] + proton [cytosol] + Isethionic acid [cytosol] + hydrogenphosphate [cytosol]

686. Isoniazid diffusion extracellular to periplasm
   Isoniazid [extracellular space] ⇌ Isoniazid [periplasm]

687. Isoniazid permease, periplasmatic
   Isoniazid [periplasm] ⇌ Isoniazid [cytosol]

688. Isosorbide 5-Mononitrate 2-Beta-D-Glucuronide diffusion extracellular to periplasm
   Isosorbide 5-Mononitrate 2-Beta-D-Glucuronide [extracellular space] ⇌ Isosorbide 5-Mononitrate 2-Beta-D-Glucuronide [periplasm]

Subsystem: Transport, periplasmatic